One subsystem of 2104.464 (emmamglass/Bacterial_Pathogens_GENRE_Database), a genome-scale metabolic model of Mycoplasmoides pneumoniae: 5 reactions and 8 genes.
The model file names no subsystems; reactions are grouped by the subsystem or pathway that their identifiers have in BiGG, VMH, KEGG or MetaCyc, so a group may be only a fragment of its pathway.
Gene identifiers with a prefix, such as mpn:MPN240, appear to be sequence matches in KEGG and can belong to other species.

- Selenite + 3 NADPH + 4 H+ <=> Selenide + 3 H2O + 3 NADP in the cytosol. Hydrogen selenide:NADP+ oxidoreductase (EC 1.8.1.-, 1.8.1.9), encoded by mpn:MPN240 or mkn:MKAN_27165.
- Selenocysteine + AH2 <=> L-Alanine + Selenide + A in the cytosol. CHLREDRAFT_179884 aminotransferase-like protein [SP:A8JGE3_CHLRE] (EC 4.4.1.16), encoded by mpn:MPN487.
- Methylselenic acid + 2 NADPH + 3 H+ <=> Methaneselenol + 2 H2O + 2 NADP in the cytosol. methaneselenol:NADP+ oxidoreductase (EC 1.8.1.9), encoded by mpn:MPN240 or mkn:MKAN_27165.
- Selenate + ATP <=> PPi + Adenylylselenate in the cytosol. ATP:selenate adenylyltransferase (EC 2.7.7.4), encoded by noa:BKM31_10935 or ppse:BN5_3491 or alus:STSP2_01044 or bsym:CIT39_26695.
- ATP + 2 H+ + Selenomethionine + tRNA(Met) <=> Selenomethionyl-tRNA(Met) + PPi + AMP in the cytosol. Selenomethionine:tRNAMet ligase (AMP-forming) (EC 6.1.1.10), encoded by mpn:MPN023.

Genes: mpn:MPN240, mkn:MKAN_27165, noa:BKM31_10935, ppse:BN5_3491, alus:STSP2_01044, bsym:CIT39_26695, mpn:MPN023, mpn:MPN487

Subsystem: Selenocompound metabolism